UTEX (1) (iGEM-IISERP/Dry-Lab-2021): Exchange and demand reactions
Organism: an organism or community that the file does not name
78 reactions.

Boundary reactions, extracellular, both ways: CO2; H2O; Mg; Photosystem 1 photon; Photosystem 2 photon; Phosphate; Sulfate; Na+; Nitrate; Ca2+; Co2+; Cu2+; Fe2+; fe3; K+; Mn2+; Molybdate; Ni2+; Zn2+.
Boundary reactions, extracellular, leaves the system: H+; H2CO3; NH3; 2-Oxoglutarate; Acetate; Biomass; CO; Citrate; Cyanate; D-Fructose; Fumarate; 2-(beta-D-Glucosyl)-sn-glycerol; D-Glucose; Glycogen; H2; Isoprene; L-Alanine; L-Arginine; L-Glutamate; L-Glutamine; L-Histidine; L-Leucine; L-Lysine; L-Malate; L-Proline; L-Serine; O2; Putrescine; Pyruvate; Spermidine; Succinate; Sucrose; Urea; Heptadecane; (R)-3-Hydroxybutanoyl-CoA.
Boundary reactions, cytoplasm, leaves the system: methylthioribulose-1-phosphate; alpha-Ribazole; 1,2-Diacyl-3-beta-D-galactosyl-sn-glycerol (n-C16); Digalactosyl-diacylglycerol(n-C16); Phosphatidylglycerol dihexadecanoyl; Sulfoquinovosyldiacylglycerol (n-C16:0); 1,2-Diacyl-3-beta-D-galactosyl-sn-glycerol (n-C16:1); Digalactosyl-diacylglycerol(n-C16:1); Phosphatidylglycerol dihexadec-9-enoyl; Sulfoquinovosyldiacylglycerol (n-C16:1); 1,2-Diacyl-3-beta-D-galactosyl-sn-glycerol (n-C18:0); Digalactosyl-diacylglycerol(n-C18:0); Phosphatidylglycerol dioctadecanoyl; Sulfoquinovosyldiacylglycerol (n-C18:0); 1,2-Diacyl-3-beta-D-galactosyl-sn-glycerol (n-C18:1); Digalactosyl-diacylglycerol(n-C18:1); 1,2-Diacyl-3-beta-D-galactosyl-sn-glycerol (n-C18:1); Digalactosyl-diacylglycerol(n-C18:1); Phosphatidylglycerol dioctadec-11-enoyl; Phosphatidylglycerol (dioctadec-9-enoyl, n-C18:1); Sulfoquinovosyldiacylglycerol (n-C18:1); Sulfoquinovosyldiacylglycerol (n-C18:1); Dialurate; Niacin.